Cardiolipin Biosynthesis CL(8:0/a-13:0/a-15:0/i-21:0) (SMP0348050)

Organism: Homo sapiens
Category: Metabolite Pathway / Metabolic

Reactions among these elements:
1. Dihydroxyacetone phosphate + NADH => Glycerol 3-phosphate + NAD; enzyme: Glycerol-3-phosphate dehydrogenase [NAD(+)], cytoplasmic (GPD1)
2. Octanoyl-CoA + Glycerol 3-phosphate => Coenzyme A + LysoPA(8:0/0:0); enzyme: Glycerol-3-phosphate acyltransferase (GPAM)
3. LysoPA(8:0/0:0) + Anteisotridecanoyl-CoA => Coenzyme A + PA(8:0/a-13:0); enzyme: 1-Acyl-sn-glycerol-3-phosphate acyltransferase epsilon

Proteins:
Glycerol-3-phosphate dehydrogenase [NAD(+)], cytoplasmic (GPD1, P21695); 1-Acyl-sn-glycerol-3-phosphate acyltransferase epsilon (AGPAT5, Q9NUQ2); Phosphatidate cytidylyltransferase 2 (CDS2, O95674); CDP-diacylglycerol--glycerol-3-phosphate 3-phosphatidyltransferase, mitochondrial (PGS1, Q32NB8); Phosphatidylglycerophosphatase and protein-tyrosine phosphatase 1 (PTPMT1, Q8WUK0); Cardiolipin synthase (CRLS1, Q9UJA2); Glycerol-3-phosphate acyltransferase

Genes in the diagram:
GPAM

Metabolites:
Anteisotridecanoyl-CoA; CDP-DG(a-15:0/i-21:0); Coenzyme A; Cytidine monophosphate; Cytidine triphosphate; Dihydroxyacetone phosphate; Glycerol 3-phosphate; Hydrogen Ion; LysoPA(8:0/0:0); NAD; NADH; Octanoyl-CoA; PA(8:0/a-13:0); PG(16:0/16:0); Phosphate; Pyrophosphate; Water

Description:
Cardiolipin (CL) is an important component of the inner mitochondrial membrane where it constitutes about 20% of the total lipid composition. It is essential for the optimal function of numerous enzymes that are involved in mitochondrial energy metabolism (Wikipedia). Cardiolipin biosynthesis occurs mainly in the mitochondria, but there also exists an alternative synthesis route for CDP-diacylglycerol that takes place in the endoplasmic reticulum. This second route may supplement this pathway. All membrane-localized enzymes are coloured dark green in the image. First, dihydroxyacetone phosphate (or glycerone phosphate) from glycolysis is used by the cytosolic enzyme glycerol-3-phosphate dehydrogenase [NAD(+)] to synthesize sn-glycerol 3-phosphate. Second, the mitochondrial outer membrane enzyme glycerol-3-phosphate acyltransferase esterifies an acyl-group to the sn-1 position of sn-glycerol 3-phosphate to form 1-acyl-sn-glycerol 3-phosphate (lysophosphatidic acid or LPA). Third, the enzyme 1-acyl-sn-glycerol-3-phosphate acyltransferase converts LPA into phosphatidic acid (PA or 1,2-diacyl-sn-glycerol 3-phosphate) by esterifying an acyl-group to the sn-2 position of the glycerol backbone. PA is then transferred to the inner mitochondrial membrane to continue cardiolipin synthesis. Fourth, magnesium-dependent phosphatidate cytidylyltransferase catalyzes the conversion of PA into CDP-diacylglycerol. Fifth, CDP-diacylglycerol--glycerol-3-phosphate 3-phosphatidyltransferase synthesizes phosphatidylglycerophosphate (PGP). Sixth, phosphatidylglycerophosphatase and protein-tyrosine phosphatase dephosphorylates PGP to form phosphatidylglycerol (PG). Last, cardiolipin synthase catalyzes the synthesis of cardiolipin by transferring a phosphatidyl group from a second CDP-diacylglycerol to PG. It requires a divalent metal cation cofactor.

References:
PMID 16678169, PMID 21173190, PMID 22409430, PMID 16460752, PMID 24549054, PMID 7772607, PMID 14702039, PMID 17974005